One subsystem of SRR9205618.asm1 (Gibbons-Lab/2021_microbiome_course_data), a genome-scale metabolic model of an organism or community that the file does not name: 10 reactions and 6 genes.
The model file names no subsystems; reactions are grouped by the subsystem or pathway that their identifiers have in BiGG, VMH, KEGG or MetaCyc, so a group may be only a fragment of its pathway.

reaction | equation | compartment | EC | gene rule | PMID
3  nucleotidase  guanosine 3  phosphate | Guanosine 3 phosphate + H2O <=> Guanosine + Phosphate | cytosol | 3.1.3.6 | k141_40_344 | -
Deoxycytidine kinase | ATP + Deoxycytidine => ADP + DCMP + H+ | cytosol | 2.7.1.145, 2.7.1.213, 2.7.1.74 | k141_33_32 | -
Deoxyinosine kinase | ATP + Deoxyinosine => ADP + DIMP C10H12N4O7P + H+ | cytosol | - | k141_11_38 | -
NAD kinase  GTP | GTP + NAD+ => GDP + H+ + NADP+ | cytosol | 2.7.1.23 | k141_23_16 | -
NAD kinase  dATP | DATP + NAD+ => DADP + H+ + NADP+ | cytosol | 2.7.1.23 | k141_23_16 | -
NAD kinase  dGTP | DGTP + NAD+ => DGDP + H+ + NADP+ | cytosol | 2.7.1.23 | k141_23_16 | -
NAD kinase  dCTP | DCTP + NAD+ => DCDP + H+ + NADP+ | cytosol | 2.7.1.23 | k141_23_16 | -
NAD kinase  dTTP | DTTP + NAD+ => DTDP + H+ + NADP+ | cytosol | 2.7.1.23 | k141_23_16 | -
Phosphoribosylformylglycinamidine synthase | ATP + N2-Formyl-N1-(5-phospho-D-ribosyl)glycinamide + L-Glutamine + H2O => ADP + 2-(Formamido)-N1-(5-phospho-D-ribosyl)acetamidine + L-Glutamate + 2 H+ + Phosphate | cytosol | 6.3.5.3 | k141_14_15 | -
Phosphoribosylaminoimidazole synthetase | ATP + 2-(Formamido)-N1-(5-phospho-D-ribosyl)acetamidine => ADP + 5-amino-1-(5-phospho-D-ribosyl)imidazole + H+ + Phosphate | cytosol | 6.3.3.1 | k141_14_18 | -

Genes: k141_40_344, k141_33_32, k141_11_38, k141_23_16, k141_14_18, k141_14_15

Subsystem: Nucleotides and nucleic acids